Lipopolysaccharide Biosynthesis / Recycling in Xanthomonas hortorum pv. gardneri
Subsystem of KBase model GCF_001908775.1, a genome-scale metabolic model of Xanthomonas hortorum pv. gardneri. It holds 10 reactions.
The model file names no subsystems; reactions are grouped by the subsystem or pathway that their identifiers have in BiGG, VMH, KEGG or MetaCyc, so a group may be only a fragment of its pathway.

1. LPS heptose kinase I (LPS core synthesis)
   ATP + heptosyl-heptosyl-kdo2-lipidA => ADP + 4 H+ + phospho-heptosyl-heptosyl-kdo2-lipidA  (cytosol)

2. heptosyltransferase III (LPS core synthesis)
   ADP-L-glycero-D-manno-heptose + phospho-heptosyl-heptosyl-kdo2-lipidA => ADP + heptosyl-phospho-heptosyl-heptosyl-kdo2-lipidA  (cytosol)

3. LPS heptose kinase II (LPS core synthesis)
   ATP + heptosyl-phospho-heptosyl-heptosyl-kdo2-lipidA => ADP + H+ + phospho-heptosyl-phospho-heptosyl-heptosyl-kdo2-lipidA  (cytosol)

4. 3-deoxy-D-manno-octulosonic acid transferase III (LPS core biosynthesis)
   CMP-KDO + phospho-heptosyl-phospho-heptosyl-heptosyl-kdo2-lipidA => CMP + H+ + kdo-phospho-heptosyl-phospho-heptosyl-heptosyl-kdo2-lipidA  (cytosol)

5. rhamnosyltransferase I (LPS core biosynthesis)
   4 H+ + dTDP-rhamnose + kdo-phospho-heptosyl-phospho-heptosyl-heptosyl-kdo2-lipidA => dTDP + inner core oligosaccharide lipid A  (cytosol)

6. glucosyltransferase I (LPS core synthesis)
   UDP-glucose + inner core oligosaccharide lipid A => UDP + 4 H+ + glucosyl-inner core oligosaccharide lipid A  (cytosol)

7. galactosyltransferase I (LPS core synthesis)
   UDP-glucose + glucosyl-inner core oligosaccharide lipid A => UDP + galactosyl-glucosyl-inner core oligosaccharide lipid A  (cytosol)

8. glucosyltransferase II (LPS core synthesis)
   UDP-glucose + galactosyl-glucosyl-inner core oligosaccharide lipid A => UDP + glucosyl-galactosyl-glucosyl-inner core oligosaccharide lipid A  (cytosol)

9. glucosyltransferase III (LPS core synthesis)
   UDP-glucose + glucosyl-galactosyl-glucosyl-inner core oligosaccharide lipid A => UDP + glucosyl-glucosyl-galactosyl-glucosyl-inner core oligosaccharide lipid A  (cytosol)

10. heptosyltransferase IV (LPS core synthesis)
   ADP-L-glycero-D-manno-heptose + glucosyl-glucosyl-galactosyl-glucosyl-inner core oligosaccharide lipid A => ADP + core oligosaccharide lipid A  (cytosol)